One subsystem of 378_genome (pavan-kumar-s/community_modelling), a genome-scale metabolic model of an organism or community that the file does not name: 14 reactions and 5 genes.

1. sucrose glucohydrolase, EC 3.2.1.26, 3.2.1.48
   H2O + Sucrose => D-Glucose + D-Fructose  (cytosol)
   Genes: NODE_1_666918_665344 or NODE_1_1018773_1017355 or NODE_3_761268_759622

2. Maltodextrin glucosidase (maltotriose), EC 3.2.1.20
   H2O + Amylotriose => D-Glucose + Maltose  (cytosol)
   Genes: NODE_1_666918_665344

3. maltose glucohydrolase, EC 3.2.1.20
   H2O + Maltose => 2 D-Glucose  (cytosol)
   Genes: NODE_1_666918_665344

4. Maltodextrin glucosidase (dextrin), EC 3.2.1.20
   5 H2O + Dextrin => 6 D-Glucose  (cytosol)
   Genes: NODE_1_666918_665344

5. maltose glucohydrolase, EC 3.2.1.20
   H2O + alpha-Maltose => 2 ALPHA-D-GLUCOSE  (cytosol)
   Genes: NODE_1_666918_665344

6. maltose glucohydrolase, EC 3.2.1.20
   H2O + beta-Maltose => 2 ALPHA-D-GLUCOSE  (cytosol)
   Genes: NODE_1_666918_665344

7. sucrose glucohydrolase, EC 3.2.1.20
   H2O + Sucrose => beta-D-Glucose + D-Fructose  (cytosol)
   Genes: NODE_1_666918_665344

8. sucrose glucohydrolase, EC 3.2.1.20
   H2O + Sucrose => D-Fructose + ALPHA-D-GLUCOSE  (cytosol)
   Genes: NODE_1_666918_665344

9. maltodextrin glucosidase, EC 3.2.1.20
   3 H2O + Maltodextrin => 4 D-Glucose  (cytosol)
   Genes: NODE_1_666918_665344

10. beta-amylase (exo, acting on 4 maltose residues at non-reducing end), EC 3.2.1.2
   4 H2O + starch (n=27, 3xalpha1-6, 23xalpha1-4)-e0 => 4 Maltose + starch (n=19, 3xalpha1-6, 15xalpha1-4)-e0  (extracellular space)

11. alpha or beta glcosidase (acting on maltotridecaose), EC 3.2.1.1
   6 H2O + Maltotridecaose-e0 => D-Glucose + 6 Maltose  (extracellular space)
   Genes: NODE_1_667045_668589 or NODE_1_666876_665230

12. alpha or beta glcosidase (acting on maltooctaose), EC 3.2.1.1
   3 H2O + Maltooctaose-e0 => 4 Maltose  (extracellular space)
   Genes: NODE_1_667045_668589 or NODE_1_666876_665230

13. alpha or beta glcosidase (acting on maltohexose), EC 3.2.1.1
   2 H2O + Maltohexaose-e0 => 3 Maltose  (extracellular space)
   Genes: NODE_1_667045_668589 or NODE_1_666876_665230

14. alpha or beta glcosidase (acting on maltoundecaose), EC 3.2.1.1
   5 H2O + Maltoundecaose-e0 => D-Glucose + 5 Maltose  (extracellular space)
   Genes: NODE_1_667045_668589 or NODE_1_666876_665230

Genes: NODE_1_666918_665344, NODE_1_1018773_1017355, NODE_3_761268_759622, NODE_1_667045_668589, NODE_1_666876_665230

Subsystem: starch degradation I